P2_E7 (Mvgnu/glyclact): Purine metabolism
Organism: an organism or community that the file does not name
9 reactions and 6 genes.
The model file names no subsystems; reactions are grouped by the subsystem or pathway that their identifiers have in BiGG, VMH, KEGG or MetaCyc, so a group may be only a fragment of its pathway.

reaction | equation | compartment | EC | gene rule | PMID
AGPOP: DGTP:pyruvate 2-O-phosphotransferase, cytosol | DGDP + H+ + Phosphoenolpyruvate -> DGTP + Pyruvate | cytosol | 2.7.1.40 | HLNFMLOO_04559 | -
AP3S | ADP + ATP + 4 H+ -> P1,P3-Bis(5-adenosyl) triphosphate + Diphosphate | cytosol | - | HLNFMLOO_04834 | -
TPHAP | H2O + P1,P3-Bis(5-adenosyl) triphosphate -> ADP + AMP + 5 H+ | cytosol | - | - | -
ATAH_1 | Allantoate + H2O <-> (-)-Ureidoglycolate + Urea | cytosol | - | HLNFMLOO_05068 | -
DADNK: Deoxyadenosine kinase | ATP + Deoxyadenosine -> ADP + DAMP + H+ | cytosol | 2.7.1.145, 2.7.1.74, 2.7.1.76 | HLNFMLOO_03514 | -
GDPDPKE | ATP + GTP + 6 H+ -> AMP + PppGpp | cytosol | - | - | -
GDTPR | H2O + PppGpp -> 8 H+ + Phosphate + Guanosine 3',5'-bis(diphosphate) | cytosol | - | HLNFMLOO_01357 | -
NDPK9: Nucleoside diphosphate kinase  ATPIDP | ATP + IDP <-> ADP + ITP | cytosol | 2.7.4.6 | HLNFMLOO_01148 | -
r0280: DATP:pyruvate O2-phosphotransferase Purine metabolism EC:2.7.1.40 | DADP + H+ + Phosphoenolpyruvate -> DATP + Pyruvate | cytosol | 2.7.1.40 | HLNFMLOO_04559 | -

Genes: HLNFMLOO_04559, HLNFMLOO_04834, HLNFMLOO_05068, HLNFMLOO_03514, HLNFMLOO_01357, HLNFMLOO_01148